A KEGG organism pathway
Organism: Corynebacterium diphtheriae VA01 (Prokaryotes > Bacteria > Actinomycetota > Corynebacterium)
Projected from a reference pathway through KEGG orthologs, so not all of it need apply to this organism.
Only part of this genome's gene assignments is listed here.

Reactions:
  L-Tyrosine => L-Tyrosyl-tRNA(Tyr). ATP + L-Tyrosine + tRNA(Tyr) <=> AMP + Diphosphate + L-Tyrosyl-tRNA(Tyr) (R02918, EC 6.1.1.1). Catalysed by tyrosyl-tRNA synthetase: tyrS (CDVA01_1048).
  L-Alanine => L-Alanyl-tRNA. ATP + L-Alanine + tRNA(Ala) <=> AMP + Diphosphate + L-Alanyl-tRNA (R03038, EC 6.1.1.7). Catalysed by alanyl-tRNA synthetase: alaS (CDVA01_1216).
  L-Arginine => L-Arginyl-tRNA(Arg). ATP + L-Arginine + tRNA(Arg) <=> AMP + Diphosphate + L-Arginyl-tRNA(Arg) (R03646, EC 6.1.1.19). Catalysed by arginyl-tRNA synthetase: argS (CDVA01_0905).
  L-Asparaginyl-tRNA(Asn) => L-Aspartyl-tRNA(Asn). L-Asparaginyl-tRNA(Asn) + L-Glutamate + Orthophosphate + ADP <=> L-Aspartyl-tRNA(Asn) + L-Glutamine + ATP + H2O (R04212, EC 6.3.5.6). Catalysed by aspartyl-tRNA(Asn)/glutamyl-tRNA(Gln) amidotransferase subunit A: gatA (CDVA01_0952); aspartyl-tRNA(Asn)/glutamyl-tRNA(Gln) amidotransferase subunit B: gatB (CDVA01_0962); aspartyl-tRNA(Asn)/glutamyl-tRNA(Gln) amidotransferase subunit C: gatC (CDVA01_0951).
  L-Cysteine => L-Cysteinyl-tRNA(Cys). ATP + L-Cysteine + tRNA(Cys) <=> AMP + Diphosphate + L-Cysteinyl-tRNA(Cys) (R03650, EC 6.1.1.16). Catalysed by cysteinyl-tRNA synthetase: cysS1 (CDVA01_1798).
  Glutaminyl-tRNA => L-Glutamyl-tRNA(Gln). Glutaminyl-tRNA + L-Glutamate + Orthophosphate + ADP <=> L-Glutamyl-tRNA(Gln) + L-Glutamine + ATP + H2O (R03905, EC 6.3.5.7). Catalysed by aspartyl-tRNA(Asn)/glutamyl-tRNA(Gln) amidotransferase subunit A: gatA; aspartyl-tRNA(Asn)/glutamyl-tRNA(Gln) amidotransferase subunit B: gatB; aspartyl-tRNA(Asn)/glutamyl-tRNA(Gln) amidotransferase subunit C: gatC.
  Glycine => Glycyl-tRNA(Gly). ATP + Glycine + tRNA(Gly) <=> AMP + Diphosphate + Glycyl-tRNA(Gly) (R03654, EC 6.1.1.14). Catalysed by glycyl-tRNA synthetase: glyS (CDVA01_1568).
  L-Histidine => L-Histidyl-tRNA(His). ATP + L-Histidine + tRNA(His) <=> AMP + Diphosphate + L-Histidyl-tRNA(His) (R03655, EC 6.1.1.21). Catalysed by histidyl-tRNA synthetase: hisS (CDVA01_1227).
  L-Isoleucine => L-Isoleucyl-tRNA(Ile). ATP + L-Isoleucine + tRNA(Ile) <=> AMP + Diphosphate + L-Isoleucyl-tRNA(Ile) (R03656, EC 6.1.1.5). Catalysed by isoleucyl-tRNA synthetase: ileS (CDVA01_1463).
  L-Leucine => L-Leucyl-tRNA. ATP + L-Leucine + tRNA(Leu) <=> AMP + Diphosphate + L-Leucyl-tRNA (R03657, EC 6.1.1.4). Catalysed by leucyl-tRNA synthetase: leuS (CDVA01_2142).
  L-Lysine => L-Lysyl-tRNA. ATP + L-Lysine + tRNA(Lys) <=> AMP + Diphosphate + L-Lysyl-tRNA (R03658, EC 6.1.1.6). Catalysed by lysyl-tRNA synthetase, class II: lysS (CDVA01_1818), lysX (CDVA01_1957).
  L-Methionine => L-Methionyl-tRNA. ATP + L-Methionine + tRNA(Met) <=> AMP + Diphosphate + L-Methionyl-tRNA (R03659, EC 6.1.1.10). Catalysed by methionyl-tRNA synthetase: metS (CDVA01_0751).
  L-Methionyl-tRNA + 10-Formyltetrahydrofolate <=> Tetrahydrofolate + N-Formylmethionyl-tRNA (R03940, EC 2.1.2.9). Catalysed by methionyl-tRNA formyltransferase: fxbA (CDVA01_1191).
  L-Phenylalanine => L-Phenylalanyl-tRNA(Phe). ATP + L-Phenylalanine + tRNA(Phe) <=> AMP + Diphosphate + L-Phenylalanyl-tRNA(Phe) (R03660, EC 6.1.1.20). Catalysed by phenylalanyl-tRNA synthetase alpha chain: pheS (CDVA01_1037); phenylalanyl-tRNA synthetase beta chain: pheT (CDVA01_1038).
  L-Proline => L-Prolyl-tRNA(Pro). ATP + L-Proline + tRNA(Pro) <=> AMP + Diphosphate + L-Prolyl-tRNA(Pro) (R03661, EC 6.1.1.15). Catalysed by prolyl-tRNA synthetase: proS (CDVA01_1365).
  L-Serine => L-Seryl-tRNA(Ser). ATP + L-Serine + tRNA(Ser) <=> AMP + Diphosphate + L-Seryl-tRNA(Ser) (R03662, EC 6.1.1.11). Catalysed by seryl-tRNA synthetase: serS (CDVA01_2046).
  L-Threonine => L-Threonyl-tRNA(Thr). ATP + L-Threonine + tRNA(Thr) <=> AMP + Diphosphate + L-Threonyl-tRNA(Thr) (R03663, EC 6.1.1.3). Catalysed by threonyl-tRNA synthetase: thrS (CDVA01_1273).
  L-Tryptophan => L-Tryptophanyl-tRNA(Trp). ATP + L-Tryptophan + tRNA(Trp) <=> AMP + Diphosphate + L-Tryptophanyl-tRNA(Trp) (R03664, EC 6.1.1.2). Catalysed by tryptophanyl-tRNA synthetase: trpS (CDVA01_0523).
  L-Valine => L-Valyl-tRNA(Val). ATP + L-Valine + tRNA(Val) <=> AMP + Diphosphate + L-Valyl-tRNA(Val) (R03665, EC 6.1.1.9). Catalysed by valyl-tRNA synthetase: valS (CDVA01_1658).
  L-Aspartate => L-Aspartyl-tRNA(Asp). tRNA(Asp) + L-Aspartate + ATP <=> L-Aspartyl-tRNA(Asp) + Diphosphate + AMP (R05577, EC 6.1.1.12). Catalysed by aspartyl-tRNA synthetase: aspS (CDVA01_1219).
  L-Glutamate => L-Glutamyl-tRNA(Glu). tRNA(Glu) + L-Glutamate + ATP <=> L-Glutamyl-tRNA(Glu) + Diphosphate + AMP (R05578, EC 6.1.1.17). Catalysed by glutamyl-tRNA synthetase: gltX (CDVA01_0153), gltS (CDVA01_0988).
  L-Serine => L-Seryl-tRNA(Sec). ATP + L-Serine + tRNA(Sec) <=> AMP + Diphosphate + L-Seryl-tRNA(Sec) (R08218, EC 6.1.1.11). Catalysed by seryl-tRNA synthetase: serS.

Other genes on the map:
  CDVA01_t035: tRNA-Asn [K14220]
  CDVA01_t001: tRNA-Ile [K14227]
  CDVA01_t044: tRNA-Phe [K14231]

This pathway is Aminoacyl-tRNA biosynthesis - Corynebacterium diphtheriae VA01.
KEGG pathway cdv00970
Class: Genetic Information Processing > Translation
